Caccovivens_sp944383685_corn_gapFilled_adapted (ParkinsonLab/Chicken_microbiome): 4-chlorocatechol degradation
Organism: an organism or community that the file does not name
3 reactions and 1 gene.

1. 3-oxoadipate:NAD+ oxidoreductase (rxn02141_c0), EC 1.3.1.32
   H+ + NADH + Maleylacetate -> NAD + 3-Oxoadipate  (cytosol)
   Genes: k141_49_1966_542

2. 3-oxoadipate:NADP+ oxidoreductase (rxn02142_c0), EC 1.3.1.32
   H+ + NADPH + Maleylacetate -> NADP + 3-Oxoadipate  (cytosol)
   Genes: k141_49_1966_542

3. maleylacetate reductase (rxn16086_c0), EC 1.3.1.32
   H+ + NADH + 5-Methylmaleylacetate -> NAD + 2-Methyl-3-oxoadipate  (cytosol)
   Genes: k141_49_1966_542